# Metabolic pathways - Molossus molossus (Pallas's mastiff bat) (part 6 of 15)
KEGG pathway mmf01100
Organism: Molossus molossus (Pallas's mastiff bat) (Eukaryotes > Animals > Mammals > Chiroptera)
Derived from the reference map by orthology, which does not show that the pathway is active here.

Acylglycerol degradation (module M00098, complete in this genome)
1) Triacylglycerol <=> 1,2-Diacyl-sn-glycerol. Triacylglycerol + H2O <=> 1,2-Diacyl-sn-glycerol + Fatty acid (R02250, EC 3.1.1.3). Catalysed by bile salt-stimulated lipase: CEL (118629983); patatin-like phospholipase domain-containing protein 3: 118618081, 118623259, 118623260; pancreatic triacylglycerol lipase: 118632241; pancreatic lipase-related protein 1: PNLIPRP1 (118632257); pancreatic lipase-related protein 2: 118632290; pancreatic lipase-related protein 3: PNLIPRP3 (118632539); gastric triacylglycerol lipase: 118632443, 118632721; patatin-like phospholipase domain-containing protein 2: PNPLA2 (118643197); hepatic triacylglycerol lipase: LIPC (118617962); endothelial lipase: LIPG (118618865).
2) 1,2-Diacyl-sn-glycerol <=> 1-Acylglycerol. 1,2-Diacyl-sn-glycerol + H2O <=> 1-Acylglycerol + Fatty acid (R02687, EC 3.1.1.3). Catalysed by bile salt-stimulated lipase: CEL; patatin-like phospholipase domain-containing protein 3: 118618081, 118623259, 118623260; pancreatic triacylglycerol lipase: 118632241; pancreatic lipase-related protein 1: PNLIPRP1; pancreatic lipase-related protein 2: 118632290; pancreatic lipase-related protein 3: PNLIPRP3; gastric triacylglycerol lipase: 118632443, 118632721; patatin-like phospholipase domain-containing protein 2: PNPLA2; hepatic triacylglycerol lipase: LIPC; endothelial lipase: LIPG.
3) 1-Acylglycerol <=> Glycerol. 1-Acylglycerol + H2O <=> Glycerol + Fatty acid (R01351, EC 3.1.1.23). Catalysed by acylglycerol lipase: MGLL (118618833); abhydrolase domain-containing protein 16A: ABHD16A (118621379).

Propanoyl-CoA metabolism, propanoyl-CoA => succinyl-CoA (module M00741, complete in this genome)
1) Propanoyl-CoA <=> (S)-Methylmalonyl-CoA. ATP + Propanoyl-CoA + HCO3- <=> ADP + Orthophosphate + (S)-Methylmalonyl-CoA (R01859, EC 6.4.1.3). Catalysed by propionyl-CoA carboxylase alpha subunit: PCCA (118623049); propionyl-CoA carboxylase beta subunit: PCCB (118633439).
2) (S)-Methylmalonyl-CoA <=> (R)-Methylmalonyl-CoA. (R)-Methylmalonyl-CoA <=> (S)-Methylmalonyl-CoA (R02765, EC 5.1.99.1). Catalysed by methylmalonyl-CoA/ethylmalonyl-CoA epimerase: MCEE (118640844).
3) (R)-Methylmalonyl-CoA <=> Succinyl-CoA (R00833, EC 5.4.99.2). Catalysed by methylmalonyl-CoA mutase: MMUT (118621557).

UDP-Glc biosynthesis, Glc => UDP-Glc (module M00549, complete in this genome)
1) alpha-D-Glucose <=> alpha-D-Glucose 6-phosphate. Reaction R01786 (HK2, HKDC1, HK1, HK3, GCK), as in step 1 of module M00001.
2) alpha-D-Glucose 6-phosphate <=> D-Glucose 1-phosphate. D-Glucose 1-phosphate <=> alpha-D-Glucose 6-phosphate (R00959, EC 5.4.2.2). Catalysed by phosphoglucomutase: PGM1 (118626856); phosphoglucomutase / phosphopentomutase: PGM2 (118618692).
3) D-Glucose 1-phosphate <=> UDP-glucose. UTP + D-Glucose 1-phosphate <=> Diphosphate + UDP-glucose (R00289, EC 2.7.7.9). Catalysed by UTP--glucose-1-phosphate uridylyltransferase: UGP2 (118630771).

Betaine biosynthesis, choline => betaine (module M00555, complete in this genome)
1) Choline <=> Betaine aldehyde. Choline + Acceptor <=> Betaine aldehyde + Reduced acceptor (R01025, EC 1.1.99.1). Catalysed by choline dehydrogenase: CHDH (118633101).
2) Betaine aldehyde <=> Betaine. Betaine aldehyde + NAD+ + H2O <=> Betaine + NADH + 2 H+ (R02565, EC 1.2.1.8). Catalysed by aldehyde dehydrogenase family 7 member A1: ALDH7A1. Alternatively: Betaine aldehyde + NADP+ + H2O <=> Betaine + NADPH + 2 H+ (R02566, EC 1.2.1.8). Catalysed by aldehyde dehydrogenase family 7 member A1: ALDH7A1.

Glycosphingolipid biosynthesis, ganglio series, LacCer => GT3 (module M00069, complete in this genome)
1) Lactosylceramide <=> GM3. CMP-N-acetylneuraminate + Lactosylceramide <=> CMP + GM3 (R05937, EC 2.4.3.9). Catalysed by lactosylceramide alpha-2,3-sialyltransferase (sialyltransferase 9): ST3GAL5 (118631229).
2) GM3 <=> GD3. CMP-N-acetylneuraminate + GM3 <=> CMP + GD3 (R05940, EC 2.4.3.8). Catalysed by alpha-N-acetylneuraminate alpha-2,8-sialyltransferase (sialyltransferase 8A): ST8SIA1 (118624046).
3) GD3 <=> GT3. CMP-N-acetylneuraminate + GD3 <=> CMP + GT3 (R05947, EC 2.4.3.8). Catalysed by alpha-N-acetyl-neuraminate alpha-2,8-sialyltransferase (sialyltransferase 8E): ST8SIA5 (118618690); alpha-N-acetylneuraminate alpha-2,8-sialyltransferase (sialyltransferase 8A): ST8SIA1.

Phosphatidylcholine (PC) biosynthesis, choline => PC (module M00090, complete in this genome)
1) Choline <=> Choline phosphate. ATP + Choline <=> ADP + Choline phosphate (R01021, EC 2.7.1.32). Catalysed by choline/ethanolamine kinase: CHKA (118628428), CHKB (118641144).
2) Choline phosphate <=> CDP-choline. CTP + Choline phosphate <=> Diphosphate + CDP-choline (R01890, EC 2.7.7.15). Catalysed by choline-phosphate cytidylyltransferase: PCYT1A (118617141), PCYT1B (118636296).
3) CDP-choline <=> Phosphatidylcholine. CDP-choline + 1,2-Diacyl-sn-glycerol <=> CMP + Phosphatidylcholine (R01321, EC 2.7.8.2). Catalysed by diacylglycerol cholinephosphotransferase: CHPT1 (118624271); choline/ethanolamine phosphotransferase: CEPT1 (118637260).

Phosphatidylcholine (PC) biosynthesis, PE => PC (module M00091, complete in this genome)
1) Phosphatidylethanolamine <=> Phosphatidyl-N-methylethanolamine. S-Adenosyl-L-methionine + Phosphatidylethanolamine <=> S-Adenosyl-L-homocysteine + Phosphatidyl-N-methylethanolamine (R02056, EC 2.1.1.17). Catalysed by phosphatidylethanolamine/phosphatidyl-N-methylethanolamine N-methyltransferase: PEMT (118641309).
2) Phosphatidyl-N-methylethanolamine <=> Phosphatidyl-N-dimethylethanolamine. S-Adenosyl-L-methionine + Phosphatidyl-N-methylethanolamine <=> S-Adenosyl-L-homocysteine + Phosphatidyl-N-dimethylethanolamine (R03424, EC 2.1.1.71). Catalysed by phosphatidylethanolamine/phosphatidyl-N-methylethanolamine N-methyltransferase: PEMT.
3) Phosphatidyl-N-dimethylethanolamine <=> Phosphatidylcholine. S-Adenosyl-L-methionine + Phosphatidyl-N-dimethylethanolamine <=> S-Adenosyl-L-homocysteine + Phosphatidylcholine (R01320, EC 2.1.1.71). Catalysed by phosphatidylethanolamine/phosphatidyl-N-methylethanolamine N-methyltransferase: PEMT.

Phosphatidylethanolamine (PE) biosynthesis, ethanolamine => PE (module M00092, complete in this genome)
1) Ethanolamine <=> Ethanolamine phosphate. ATP + Ethanolamine <=> ADP + Ethanolamine phosphate (R01468, EC 2.7.1.82). Catalysed by ethanolamine kinase: ETNK1 (118623398), ETNK2 (118637364); choline/ethanolamine kinase: CHKA, CHKB.
2) Ethanolamine phosphate <=> CDP-ethanolamine. CTP + Ethanolamine phosphate <=> Diphosphate + CDP-ethanolamine (R02038, EC 2.7.7.14). Catalysed by ethanolamine-phosphate cytidylyltransferase: PCYT2 (118634627).
3) CDP-ethanolamine <=> Phosphatidylethanolamine. CDP-ethanolamine + 1,2-Diacyl-sn-glycerol <=> CMP + Phosphatidylethanolamine (R02057, EC 2.7.8.1). Catalysed by ethanolaminephosphotransferase: SELENOI (118631148); choline/ethanolamine phosphotransferase: CEPT1.

Glycogen biosynthesis, glucose-1P => glycogen/starch (module M00854, complete in this genome)
1) D-Glucose 1-phosphate <=> UDP-glucose. Reaction R00289 (UGP2), as in step 3 of module M00549.
2) UDP-glucose <=> Amylose. UDP-glucose + Amylose <=> UDP + Amylose (R00292, EC 2.4.1.11). Catalysed by glycogen synthase: GYS2 (118623578), GYS1 (118638432); glycogenin: GYG1 (118617464), GYG2 (118635572).
3) From the substrate of step 1: D-Glucose 1-phosphate <=> ADP-glucose. Reaction R00948. No gene is listed for this step.
4) ADP-glucose <=> Amylose. Reaction R02421. No gene is listed for this step.
5) Amylose <=> Starch (R02110, EC 2.4.1.18). Catalysed by 1,4-alpha-glucan branching enzyme: GBE1 (118617358).

Lipoic acid biosynthesis, animals and bacteria, octanoyl-ACP => dihydrolipoyl-H => dihydrolipoyl-E2 (module M00883, complete in this genome)
1) Octanoyl-[acp] <=> [Glycine cleavage system H]-N6-octanoyl-L-lysine. Octanoyl-[acp] + Glycine cleavage system H <=> [Glycine cleavage system H]-N6-octanoyl-L-lysine + Acyl-carrier protein (R12428, EC 2.3.1.181). Catalysed by lipoyl(octanoyl) transferase 2: LIPT2 (118628348).
2) [Glycine cleavage system H]-N6-octanoyl-L-lysine <=> Dihydrolipoylprotein. [Glycine cleavage system H]-N6-octanoyl-L-lysine + [Fe-S] cluster scaffold protein carrying a [4Fe-4S]2+ cluster + 2 S-Adenosyl-L-methionine + 2 Reduced [2Fe-2S] ferredoxin + 8 H+ <=> Dihydrolipoylprotein + [Fe-S] cluster scaffold protein + 2 Hydrogen sulfide + 4 Fe2+ + 2 L-Methionine + 2 5'-Deoxyadenosine + 2 Oxidized [2Fe-2S] ferredoxin (R12424, EC 2.8.1.8). Catalysed by lipoyl synthase: LIAS (118635048).
3) Dihydrolipoylprotein <=> Enzyme N6-(dihydrolipoyl)lysine. Dihydrolipoylprotein + Lipoyl-carrier protein E2 <=> Glycine cleavage system H + Enzyme N6-(dihydrolipoyl)lysine (R12432, EC 2.3.1.204). Catalysed by lipoyltransferase 1: LIPT1 (118637286).

Betaine metabolism, animals, betaine => glycine (module M00974, complete in this genome)
1) Betaine <=> N,N-Dimethylglycine. Betaine + L-Homocysteine <=> N,N-Dimethylglycine + L-Methionine (R02821, EC 2.1.1.5). Catalysed by betaine-homocysteine S-methyltransferase: BHMT (118641671).
2) N,N-Dimethylglycine <=> Sarcosine. N,N-Dimethylglycine + Tetrahydrofolate + Electron-transferring flavoprotein <=> Sarcosine + 5,10-Methylenetetrahydrofolate + Reduced electron-transferring flavoprotein (R01565, EC 1.5.8.4). Catalysed by dimethylglycine dehydrogenase: DMGDH (118641668).
3) Sarcosine <=> Glycine. Sarcosine + Tetrahydrofolate + Electron-transferring flavoprotein <=> Glycine + 5,10-Methylenetetrahydrofolate + Reduced electron-transferring flavoprotein (R00611, EC 1.5.8.3). Catalysed by sarcosine dehydrogenase: SARDH (118629383).

GDP-Man biosynthesis, Man => GDP-Man (module M01015, complete in this genome)
1) D-Mannose <=> D-Mannose 6-phosphate. ATP + D-Mannose <=> ADP + D-Mannose 6-phosphate (R01326, EC 2.7.1.1). Catalysed by hexokinase: HK2, HKDC1, HK1, HK3.
2) D-Mannose 6-phosphate <=> D-Mannose 1-phosphate (R01818, EC 5.4.2.8). Catalysed by phosphomannomutase: PMM1 (118624626), PMM2 (118642573).
3) D-Mannose 1-phosphate <=> GDP-mannose. GTP + D-Mannose 1-phosphate <=> Diphosphate + GDP-mannose (R00885, EC 2.7.7.13). Catalysed by mannose-1-phosphate guanylyltransferase: GMPPA (118625253), GMPPB (118633159).

GABA biosynthesis, eukaryotes, putrescine => GABA (module M00135, complete in this genome)
1) Putrescine <=> N-Acetylputrescine. Reaction R01156. No gene is listed for this step.
2) N-Acetylputrescine <=> N4-Acetylaminobutanal. N-Acetylputrescine + H2O + Oxygen <=> N4-Acetylaminobutanal + Ammonia + Hydrogen peroxide (R04025, EC 1.4.3.4). Catalysed by monoamine oxidase: 118620895, MAOB (118635850), MAOA (118636146).
3) N4-Acetylaminobutanal <=> 4-Acetamidobutanoate. N4-Acetylaminobutanal + NAD+ + H2O <=> 4-Acetamidobutanoate + NADH + H+ (R05050, EC 1.2.1.3). Catalysed by aldehyde dehydrogenase (NAD+): ALDH1B1 (118630203), ALDH16A1 (118638578), ALDH2 (118640421), ALDH3A2 (118641261); aldehyde dehydrogenase family 9 member A1: ALDH9A1 (118637299); aldehyde dehydrogenase family 7 member A1: ALDH7A1.
4) 4-Acetamidobutanoate <=> 4-Aminobutanoate. Reaction R01987. No gene is listed for this step.

Lactosylceramide biosynthesis (module M00066, complete in this genome)
1) N-Acylsphingosine <=> Glucosylceramide. UDP-glucose + N-Acylsphingosine <=> UDP + Glucosylceramide (R01497, EC 2.4.1.80). Catalysed by ceramide glucosyltransferase: UGCG (118629564).
2) Glucosylceramide <=> Lactosylceramide. Glucosylceramide + UDP-alpha-D-galactose <=> Lactosylceramide + UDP (R03354, EC 2.4.1.274). Catalysed by beta-1,4-galactosyltransferase 6: B4GALT6 (118618300); beta-1,4-galactosyltransferase 5: B4GALT5 (118618530).

Glutathione biosynthesis, glutamate => glutathione (module M00118, complete in this genome)
1) L-Glutamate <=> gamma-L-Glutamyl-L-cysteine. ATP + L-Glutamate + L-Cysteine <=> ADP + Orthophosphate + gamma-L-Glutamyl-L-cysteine (R00894, EC 6.3.2.2). Catalysed by glutamate---cysteine ligase catalytic subunit: GCLC (118621068); glutamate---cysteine ligase regulatory subunit: GCLM (118626460).
2) gamma-L-Glutamyl-L-cysteine <=> Glutathione. ATP + gamma-L-Glutamyl-L-cysteine + Glycine <=> ADP + Orthophosphate + Glutathione (R00497, EC 6.3.2.3). Catalysed by glutathione synthase: GSS (118619144).

Cholecalciferol biosynthesis (module M00103, complete in this genome)
1) 7-Dehydrocholesterol <=> Vitamin D3. 7-Dehydrocholesterol + hn <=> Vitamin D3 (R03311). Non-enzymatic.
2) Vitamin D3 <=> Calcidiol. Calcidiol + [Oxidized NADPH---hemoprotein reductase] + H2O <=> Vitamin D3 + [Reduced NADPH---hemoprotein reductase] + Oxygen (R03611, EC 1.14.14.24). Catalysed by vitamin D 25-hydroxylase: 118628167.
3) Calcidiol <=> Calcitriol. Calcidiol + 2 Reduced adrenal ferredoxin + 2 H+ + Oxygen <=> Calcitriol + Oxidized adrenal ferredoxin + H2O (R03610, EC 1.14.15.18). Catalysed by calcidiol 1-monooxygenase (25-hydroxyvitamin D3 1alpha-hydroxylase): 118623548.

Sphingosine degradation (module M00100, complete in this genome)
1) Sphingosine <=> Sphingosine 1-phosphate. Sphingosine + ATP <=> Sphingosine 1-phosphate + ADP (R01926, EC 2.7.1.91). Catalysed by sphingosine kinase: SPHK1 (118634564), SPHK2 (118638266).
2) Sphingosine 1-phosphate <=> Ethanolamine phosphate. Sphingosine 1-phosphate <=> Ethanolamine phosphate + Hexadecenal (R06516, EC 4.1.2.27). Catalysed by sphinganine-1-phosphate aldolase: 118616565, SGPL1 (118632068).

Glycosphingolipid biosynthesis, globo-series, LacCer => Gb4Cer (module M00068, complete in this genome)
1) Lactosylceramide <=> Globotriaosylceramide. UDP-D-galactose + Lactosylceramide <=> UDP + Globotriaosylceramide (R05960, EC 2.4.1.228). Catalysed by lactosylceramide 4-alpha-galactosyltransferase: A4GALT (118624674).
2) Globotriaosylceramide <=> Globoside. UDP-N-acetyl-D-galactosamine + Globotriaosylceramide <=> UDP + Globoside (R05962, EC 2.4.1.79). Catalysed by galactosylgalactosylglucosylceramide beta-D-acetylgalactosaminyltransferase: B3GALNT1 (118617221), 118636326.

Glycosphingolipid biosynthesis, lacto-series, LacCer => Lc4Cer (module M00070, complete in this genome)
1) Lactosylceramide <=> Lc3Cer. UDP-N-acetyl-D-glucosamine + Lactosylceramide <=> UDP + Lc3Cer (R05971, EC 2.4.1.206). Catalysed by beta-1,3-N-acetylglucosaminyltransferase 5: B3GNT5 (118617347).
2) Lc3Cer <=> Lc4Cer. UDP-D-galactose + Lc3Cer <=> UDP + Lc4Cer (R06006, EC 2.4.1.86). Catalysed by beta-1,3-galactosyltransferase 5: B3GALT5 (118617733); beta-1,3-galactosyltransferase 1: B3GALT1 (118625773); beta-1,3-galactosyltransferase 2: B3GALT2 (118640501).

Glycogen degradation, glycogen => glucose-6P (module M00855, complete in this genome)
1) Starch <=> D-Glucose 1-phosphate. Starch + Orthophosphate <=> Amylose + D-Glucose 1-phosphate (R02111, EC 2.4.1.1). Catalysed by glycogen phosphorylase: PYGB (118619199), PYGM (118628099), PYGL (118628411); glycogen debranching enzyme: AGL (118637295).
2) D-Glucose 1-phosphate <=> D-Glucose 6-phosphate (R08639, EC 5.4.2.2). Catalysed by phosphoglucomutase: PGM1.

GDP-L-Fuc biosynthesis, GDP-Man => GDP-L-Fuc (module M01016, complete in this genome)
1) GDP-mannose <=> GDP-4-dehydro-6-deoxy-D-mannose. GDP-mannose <=> GDP-4-dehydro-6-deoxy-D-mannose + H2O (R00888, EC 4.2.1.47). Catalysed by GDPmannose 4,6-dehydratase: GMDS (118626654).
2) GDP-4-dehydro-6-deoxy-D-mannose <=> GDP-L-fucose. GDP-L-fucose + NADP+ <=> GDP-4-dehydro-6-deoxy-D-mannose + NADPH + H+ (R05692, EC 1.1.1.271). Catalysed by GDP-L-fucose synthase: GFUS (118643277).

GDP-L-Fuc biosynthesis, L-Fuc => GDP-L-Fuc (module M01001, complete in this genome)
1) L-Fucose <=> L-Fucose 1-phosphate. ATP + L-Fucose <=> ADP + L-Fucose 1-phosphate (R03161, EC 2.7.1.52). Catalysed by fucokinase: FCSK (118638435).
2) L-Fucose 1-phosphate <=> GDP-L-fucose. GTP + L-Fucose 1-phosphate <=> Diphosphate + GDP-L-fucose (R01951, EC 2.7.7.30). Catalysed by fucose-1-phosphate guanylyltransferase: FPGT (118626998).

Bile acid biosynthesis, cholesterol => cholate/chenodeoxycholate (module M00104, partly present)
1) Cholesterol <=> 7alpha-Hydroxycholesterol. Cholesterol + Oxygen + [Reduced NADPH---hemoprotein reductase] <=> 7alpha-Hydroxycholesterol + [Oxidized NADPH---hemoprotein reductase] + H2O (R01463, EC 1.14.14.23). Catalysed by cholesterol 7alpha-monooxygenase: 118631757.
2) 7alpha-Hydroxycholesterol <=> 7alpha-Hydroxycholest-4-en-3-one. 7alpha-Hydroxycholesterol + NAD+ <=> 7alpha-Hydroxycholest-4-en-3-one + NADH + H+ (R04263, EC 1.1.1.181). Catalysed by cholest-5-ene-3beta,7alpha-diol 3beta-dehydrogenase: HSD3B7 (118642750).
3) 7alpha-Hydroxycholest-4-en-3-one <=> 4-Cholesten-7alpha,12alpha-diol-3-one. 7alpha-Hydroxycholest-4-en-3-one + [Reduced NADPH---hemoprotein reductase] + Oxygen <=> 4-Cholesten-7alpha,12alpha-diol-3-one + [Oxidized NADPH---hemoprotein reductase] + H2O (R04826, EC 1.14.14.139). Catalysed by sterol 12-alpha-hydroxylase: 118632899.
4) 4-Cholesten-7alpha,12alpha-diol-3-one <=> 7alpha,12alpha-Dihydroxy-5beta-cholestan-3-one. 7alpha,12alpha-Dihydroxy-5beta-cholestan-3-one + NADP+ <=> 4-Cholesten-7alpha,12alpha-diol-3-one + NADPH + H+ (R04823, EC 1.3.1.3). Catalysed by 3-oxo-5-beta-steroid 4-dehydrogenase: AKR1D1 (118620122).
5) 7alpha,12alpha-Dihydroxy-5beta-cholestan-3-one <=> 3alpha,7alpha,12alpha-Trihydroxy-5beta-cholestane. Reaction R04824 or R04825. No gene is listed for this step.
6) 3alpha,7alpha,12alpha-Trihydroxy-5beta-cholestane <=> 3alpha,7alpha,12alpha,26-Tetrahydroxy-5beta-cholestane. 3alpha,7alpha,12alpha-Trihydroxy-5beta-cholestane + Oxygen + 2 H+ + 2 Reduced adrenal ferredoxin <=> 3alpha,7alpha,12alpha,26-Tetrahydroxy-5beta-cholestane + H2O + 2 Oxidized adrenal ferredoxin (R04807, EC 1.14.15.15). Catalysed by cholestanetriol 26-monooxygenase: 118625177.
7) 3alpha,7alpha,12alpha,26-Tetrahydroxy-5beta-cholestane <=> 3alpha,7alpha,12alpha-Trihydroxy-5beta-cholestan-26-al (R08759, EC 1.14.15.15). Catalysed by cholestanetriol 26-monooxygenase: 118625177.
8) 3alpha,7alpha,12alpha-Trihydroxy-5beta-cholestan-26-al <=> 3alpha,7alpha,12alpha-Trihydroxy-5beta-cholestanoate. 3alpha,7alpha,12alpha-Trihydroxy-5beta-cholestan-26-al + Oxygen + 2 H+ + 2 Reduced adrenal ferredoxin <=> 3alpha,7alpha,12alpha-Trihydroxy-5beta-cholestanoate + H2O + 2 Oxidized adrenal ferredoxin (R08761, EC 1.14.15.15). Catalysed by cholestanetriol 26-monooxygenase: 118625177.
9) 3alpha,7alpha,12alpha-Trihydroxy-5beta-cholestanoate <=> (25R)-3alpha,7alpha,12alpha-Trihydroxy-5beta-cholestan-26-oyl-CoA. 3alpha,7alpha,12alpha-Trihydroxy-5beta-cholestanoate + ATP + CoA <=> (25R)-3alpha,7alpha,12alpha-Trihydroxy-5beta-cholestan-26-oyl-CoA + AMP + Diphosphate (R08733, EC 6.2.1.7). Catalysed by solute carrier family 27 (fatty acid transporter), member 5: SLC27A5.
10) (25R)-3alpha,7alpha,12alpha-Trihydroxy-5beta-cholestan-26-oyl-CoA <=> (25S)-3alpha,7alpha,12alpha-Trihydroxy-5beta-cholestan-26-oyl-CoA (R08734, EC 5.1.99.4). Catalysed by alpha-methylacyl-CoA racemase: AMACR (118641763).
11) (25S)-3alpha,7alpha,12alpha-Trihydroxy-5beta-cholestan-26-oyl-CoA <=> (24E)-3alpha,7alpha,12alpha-Trihydroxy-5beta-cholest-24-enoyl-CoA. Reaction R08735 (ACOX2), as in step 1 of module M00862.
12) (24E)-3alpha,7alpha,12alpha-Trihydroxy-5beta-cholest-24-enoyl-CoA <=> (24R,25R)-3alpha,7alpha,12alpha,24-Tetrahydroxy-5beta-cholestanoyl-CoA. Reaction R04813 (HSD17B4), as in step 2 of module M00862.
13) (24R,25R)-3alpha,7alpha,12alpha,24-Tetrahydroxy-5beta-cholestanoyl-CoA <=> 3alpha,7alpha,12alpha-Trihydroxy-5beta-24-oxocholestanoyl-CoA. Reaction R04812 (HSD17B4), as in step 3 of module M00862.
14) 3alpha,7alpha,12alpha-Trihydroxy-5beta-24-oxocholestanoyl-CoA <=> Choloyl-CoA. Reaction R03719 (SCP2), as in step 4 of module M00862.
15) Choloyl-CoA <=> Cholic acid. Choloyl-CoA + H2O <=> Cholic acid + CoA (R07296, EC 3.1.2.27). Catalysed by bile acid-CoA:amino acid N-acyltransferase: BAAT; acyl-CoA thioesterase 8: ACOT8 (118618280).
16) From the product of step 2: 7alpha-Hydroxycholest-4-en-3-one <=> 7alpha-Hydroxy-5beta-cholestan-3-one. 7alpha-Hydroxy-5beta-cholestan-3-one + NADP+ <=> 7alpha-Hydroxycholest-4-en-3-one + NADPH + H+ (R04817, EC 1.3.1.3). Catalysed by 3-oxo-5-beta-steroid 4-dehydrogenase: AKR1D1.
17) 7alpha-Hydroxy-5beta-cholestan-3-one <=> 3alpha,7alpha-Dihydroxy-5beta-cholestane. Reaction R04818 or R04819. No gene is listed for this step.
18) 3alpha,7alpha-Dihydroxy-5beta-cholestane <=> 3alpha,7alpha,26-Trihydroxy-5beta-cholestane. 3alpha,7alpha-Dihydroxy-5beta-cholestane + Oxygen + 2 H+ + 2 Reduced adrenal ferredoxin <=> 3alpha,7alpha,26-Trihydroxy-5beta-cholestane + H2O + 2 Oxidized adrenal ferredoxin (R04806, EC 1.14.15.15). Catalysed by cholestanetriol 26-monooxygenase: 118625177.
19) 3alpha,7alpha,26-Trihydroxy-5beta-cholestane <=> 3alpha,7alpha-Dihydroxy-5beta-cholestan-26-al (R08758, EC 1.14.15.15). Catalysed by cholestanetriol 26-monooxygenase: 118625177.
20) 3alpha,7alpha-Dihydroxy-5beta-cholestan-26-al <=> 3alpha,7alpha-Dihydroxy-5beta-cholestanate. 3alpha,7alpha-Dihydroxy-5beta-cholestan-26-al + Oxygen + 2 H+ + 2 Reduced adrenal ferredoxin <=> 3alpha,7alpha-Dihydroxy-5beta-cholestanate + H2O + 2 Oxidized adrenal ferredoxin (R08760, EC 1.14.15.15). Catalysed by cholestanetriol 26-monooxygenase: 118625177.
21) 3alpha,7alpha-Dihydroxy-5beta-cholestanate <=> (25R)-3alpha,7alpha-Dihydroxy-5beta-cholestanoyl-CoA. 3alpha,7alpha-Dihydroxy-5beta-cholestanate + ATP + CoA <=> (25R)-3alpha,7alpha-Dihydroxy-5beta-cholestanoyl-CoA + AMP + Diphosphate (R08738, EC 6.2.1.7). Catalysed by solute carrier family 27 (fatty acid transporter), member 5: SLC27A5.
22) (25R)-3alpha,7alpha-Dihydroxy-5beta-cholestanoyl-CoA <=> (25S)-3alpha,7alpha-Dihydroxy-5beta-cholestanoyl-CoA (R08739, EC 5.1.99.4). Catalysed by alpha-methylacyl-CoA racemase: AMACR.
23) (25S)-3alpha,7alpha-Dihydroxy-5beta-cholestanoyl-CoA <=> (24E)-3alpha,7alpha-Dihydroxy-5beta-cholest-24-enoyl-CoA. Reaction R08740 (ACOX2), as in step 5 of module M00862.
24) (24E)-3alpha,7alpha-Dihydroxy-5beta-cholest-24-enoyl-CoA <=> (24R,25R)-3alpha,7alpha,24-Trihydroxy-5beta-cholestanoyl-CoA. Reaction R04809 (HSD17B4), as in step 6 of module M00862.
25) (24R,25R)-3alpha,7alpha,24-Trihydroxy-5beta-cholestanoyl-CoA <=> 3alpha,7alpha-Dihydroxy-5beta-24-oxocholestanoyl-CoA. Reaction R04810 (HSD17B4), as in step 7 of module M00862.
26) 3alpha,7alpha-Dihydroxy-5beta-24-oxocholestanoyl-CoA <=> Chenodeoxycholoyl-CoA. Reaction R04811 (SCP2), as in step 8 of module M00862.
27) Chenodeoxycholoyl-CoA <=> Chenodeoxycholate. Chenodeoxycholate + CoA <=> Chenodeoxycholoyl-CoA + H2O (R03974, EC 3.1.2.27). Catalysed by bile acid-CoA:amino acid N-acyltransferase: BAAT; acyl-CoA thioesterase 8: ACOT8.

Photorespiration (module M00532, partly present)
1) D-Ribulose 1,5-bisphosphate <=> 2-Phosphoglycolate + 3-Phospho-D-glycerate. Reaction R03140. No gene is listed for this step.
2) 2-Phosphoglycolate <=> Glycolate. 2-Phosphoglycolate + H2O <=> Glycolate + Orthophosphate (R01334, EC 3.1.3.18). Catalysed by phosphoglycolate phosphatase: PGP (118642381).
3) Glycolate + Oxygen <=> Glyoxylate + Hydrogen peroxide (R00475, EC 1.1.3.15). Catalysed by (S)-2-hydroxy-acid oxidase: HAO1 (118618868), HAO2 (118637923).
4) Hydrogen peroxide => Oxygen. 2 Hydrogen peroxide <=> Oxygen + 2 H2O (R00009, EC 1.11.1.6). Catalysed by catalase: CAT (118627656).
5) From the product of step 3: Glyoxylate + L-Glutamate <=> 2-Oxoglutarate + Glycine. Glycine + 2-Oxoglutarate <=> Glyoxylate + L-Glutamate (R00372, EC 2.6.1.44). Catalysed by alanine-glyoxylate transaminase / (R)-3-amino-2-methylpropionate-pyruvate transaminase: AGXT2 (118642404); alanine-glyoxylate transaminase / serine-glyoxylate transaminase / serine-pyruvate transaminase: AGXT (118625361).
Alternative to step 5: Glyoxylate <=> Glycine. L-Alanine + Glyoxylate <=> Pyruvate + Glycine (R00369, EC 2.6.1.44). Catalysed by alanine-glyoxylate transaminase / (R)-3-amino-2-methylpropionate-pyruvate transaminase: AGXT2; alanine-glyoxylate transaminase / serine-glyoxylate transaminase / serine-pyruvate transaminase: AGXT.
6) Glycine <=> L-Serine. Reaction R00945 (SHMT2, SHMT1), as in step 1 of module M00141.
7) L-Serine + Glyoxylate <=> Hydroxypyruvate + Glycine (R00588, EC 2.6.1.45). Catalysed by alanine-glyoxylate transaminase / serine-glyoxylate transaminase / serine-pyruvate transaminase: AGXT.
8) Hydroxypyruvate <=> D-Glycerate. D-Glycerate + NAD+ <=> Hydroxypyruvate + NADH + H+ (R01388, EC 1.1.1.81). Catalysed by glyoxylate/hydroxypyruvate reductase: GRHPR (118629573). Alternatively: D-Glycerate + NADP+ <=> Hydroxypyruvate + NADPH + H+ (R01392, EC 1.1.1.79, 1.1.1.81). Catalysed by glyoxylate/hydroxypyruvate reductase: GRHPR.
9) D-Glycerate <=> 3-Phospho-D-glycerate. Reaction R01514. No gene is listed for this step.
10) From the product of step 7: Glycine <=> Ammonia. Reaction R01221 (GLDC, DLD, AMT, GCSH, 118641495), as in step 4 of module M00621.

Tetrahydrofolate biosynthesis, GTP => THF (module M00126, partly present)
1) GTP <=> Formamidopyrimidine nucleoside triphosphate. Reaction R00428 (GCH1), as in step 1 of module M00842.
2) Formamidopyrimidine nucleoside triphosphate <=> 2,5-Diaminopyrimidine nucleoside triphosphate. Reaction R05046 (GCH1), as in step 2 of module M00842.
3) 2,5-Diaminopyrimidine nucleoside triphosphate <=> 2,5-Diamino-6-(5'-triphosphoryl-3',4'-trihydroxy-2'-oxopentyl)-amino-4-oxopyrimidine. Reaction R05048 (GCH1), as in step 3 of module M00842.
4) 2,5-Diamino-6-(5'-triphosphoryl-3',4'-trihydroxy-2'-oxopentyl)-amino-4-oxopyrimidine <=> 7,8-Dihydroneopterin 3'-triphosphate. Reaction R04639 (GCH1), as in step 4 of module M00842.
5) 7,8-Dihydroneopterin 3'-triphosphate <=> Dihydroneopterin phosphate. Reaction R04638. No gene is listed for this step.
6) Dihydroneopterin phosphate <=> 7,8-Dihydroneopterin. Reaction R04621. No gene is listed for this step.
Alternative to steps 5-6: 7,8-Dihydroneopterin 3'-triphosphate <=> 7,8-Dihydroneopterin. 7,8-Dihydroneopterin 3'-triphosphate + 3 H2O <=> 7,8-Dihydroneopterin + 3 Orthophosphate (R04620, EC 3.1.3.1). Catalysed by alkaline phosphatase: 118625066, 118625395, ALPL (118626989).
7) 7,8-Dihydroneopterin <=> 6-(Hydroxymethyl)-7,8-dihydropterin. Reaction R03504. No gene is listed for this step.
8) 6-(Hydroxymethyl)-7,8-dihydropterin <=> 6-Hydroxymethyl-7,8-dihydropterin diphosphate. Reaction R03503. No gene is listed for this step.
9) From the product of step 7: 6-(Hydroxymethyl)-7,8-dihydropterin <=> Dihydropteroate. Reaction R03066. No gene is listed for this step.
10) From the product of step 8: 6-Hydroxymethyl-7,8-dihydropterin diphosphate <=> Dihydropteroate. Reaction R03067. No gene is listed for this step.
11) Dihydropteroate <=> Dihydrofolate. ATP + Dihydropteroate + L-Glutamate <=> ADP + Orthophosphate + Dihydrofolate (R02237, EC 6.3.2.17). Catalysed by folylpolyglutamate synthase: FPGS (118629769).
12) Dihydrofolate <=> Tetrahydrofolate. Tetrahydrofolate + NAD+ <=> Dihydrofolate + NADH + H+ (R00936, EC 1.5.1.3). Catalysed by dihydrofolate reductase: DHFR (118641389). Alternatively: Tetrahydrofolate + NADP+ <=> Dihydrofolate + NADPH + H+ (R00939, EC 1.5.1.3). Catalysed by dihydrofolate reductase: DHFR.

De novo pyrimidine biosynthesis, glutamine (+ PRPP) => UMP (module M00051, partly present)
1) L-Glutamine <=> Carbamoyl phosphate. 2 ATP + L-Glutamine + HCO3- + H2O <=> 2 ADP + Orthophosphate + L-Glutamate + Carbamoyl phosphate (R00575, EC 6.3.5.5). Catalysed by carbamoyl-phosphate synthase / aspartate carbamoyltransferase / dihydroorotase: CAD (118630710).
2) Carbamoyl phosphate <=> N-Carbamoyl-L-aspartate. Carbamoyl phosphate + L-Aspartate <=> Orthophosphate + N-Carbamoyl-L-aspartate (R01397, EC 2.1.3.2). Catalysed by carbamoyl-phosphate synthase / aspartate carbamoyltransferase / dihydroorotase: CAD.
3) N-Carbamoyl-L-aspartate <=> (S)-Dihydroorotate. (S)-Dihydroorotate + H2O <=> N-Carbamoyl-L-aspartate (R01993, EC 3.5.2.3). Catalysed by carbamoyl-phosphate synthase / aspartate carbamoyltransferase / dihydroorotase: CAD.
4) (S)-Dihydroorotate <=> Orotate. (S)-Dihydroorotate + Quinone <=> Orotate + Hydroquinone (R01868, EC 1.3.5.2). Catalysed by dihydroorotate dehydrogenase: DHODH (118638514).
5) Orotate + 5-Phospho-alpha-D-ribose 1-diphosphate <=> Orotidine 5'-phosphate. Orotidine 5'-phosphate + Diphosphate <=> Orotate + 5-Phospho-alpha-D-ribose 1-diphosphate (R01870, EC 2.4.2.10). Catalysed by uridine monophosphate synthetase: UMPS (118617723).
6) Orotidine 5'-phosphate <=> UMP. Orotidine 5'-phosphate <=> UMP + CO2 (R00965, EC 4.1.1.23). Catalysed by uridine monophosphate synthetase: UMPS.

Malonate semialdehyde pathway, propanoyl-CoA => acetyl-CoA (module M00013, partly present)
1) Propanoyl-CoA <=> Propenoyl-CoA. Electron-transferring flavoprotein + Propanoyl-CoA <=> Reduced electron-transferring flavoprotein + Propenoyl-CoA (R04432, EC 1.3.8.1). Catalysed by butyryl-CoA dehydrogenase: ACADS. Alternatively: Propanoyl-CoA + Oxygen <=> Propenoyl-CoA + Hydrogen peroxide (R12356, EC 1.3.3.6). Catalysed by acyl-CoA oxidase: ACOX1, ACOX3.
